AGORA2 Escherichia coli KTE48: Fluorobenzoate degradation
Organism: Escherichia coli KTE48
3 reactions and 1 gene.

- 3-Fluorocyclohexadiene-cis,cis-1,2-diol-1-carboxylate + NAD+ -> 3-Fluorocatechol + CO2 + NADH in the cytosol. 3-fluorocyclohexadiene-cis,cis-1,2-diol-1-carboxylate:NAD+oxidoreductase (decarboxylating), encoded by WP_000347664.1.
- 4-Fluorocyclohexadiene-cis,cis-1,2-diol-1-carboxylate + NAD+ <-> 4-Fluorocatechol + CO2 + NADH in the cytosol. 4-fluorocyclohexadiene-cis,cis-1,2-diol-1-carboxylate:NAD+oxidoreductase (decarboxylating), encoded by WP_000347664.1.
- 5-Fluorocyclohexadiene-cis,cis-1,2-diol-1-carboxylate + NAD+ <-> 4-Fluorocatechol + CO2 + NADH in the cytosol. 5-Fluorocyclohexadiene-cis,cis-1,2-diol-1-carboxylate:NAD+oxidoreductase (decarboxylating), encoded by WP_000347664.1.